Achromobacter xylosoxidans GCA_001299015.1 (cristalzucsd/Achromobacter_xylosoxidans): Histidine metabolism
Organism: Achromobacter xylosoxidans
14 reactions and 17 genes.
The model file names no subsystems; reactions are grouped by the subsystem or pathway that their identifiers have in BiGG, VMH, KEGG or MetaCyc, so a group may be only a fragment of its pathway.

1. Phosphoribosylpyrophosphate synthetase, EC 2.7.6.1
   Alpha-D-Ribose 5-phosphate + ATP ⇌ H+ + 5-Phospho-alpha-D-ribose 1-diphosphate + AMP  (cytoplasm)
   Genes: G_CUJ19744__46__1 [CUJ19744.1]
   MetaNetX MNXR103215

2. ATP phosphoribosyltransferase, EC 2.4.2.17
   ATP + 5-Phospho-alpha-D-ribose 1-diphosphate → 1-(5-Phosphoribosyl)-ATP + Diphosphate  (cytoplasm)
   Genes: G_CUI85727__46__1 [CUI85727.1] and G_CUJ61443__46__1 [CUJ61443.1]
   Rhea 18476, 18475; KEGG R01071; MetaNetX MNXR96132

3. Phosphoribosyl-ATP pyrophosphatase, EC 3.6.1.31
   1-(5-Phosphoribosyl)-ATP + H2O → 1-(5-Phosphoribosyl)-AMP + H+ + Diphosphate  (cytoplasm)
   Genes: G_CUI85939__46__1 [CUI85939.1]
   Rhea 22829, 22828; KEGG R04035; MetaNetX MNXR103155

4. Phosphoribosyl-AMP cyclohydrolase, EC 3.5.4.19
   1-(5-Phosphoribosyl)-AMP + H2O → 1-(5-Phosphoribosyl)-5-[(5-phosphoribosylamino)methylideneamino]imidazole-4-carboxamide  (cytoplasm)
   Genes: G_CUI85915__46__1 [CUI85915.1]
   Rhea 20049, 20050; KEGG R04037; MetaNetX MNXR103154

5. 1-(5-phosphoribosyl)-5-[(5-phosphoribosylamino)methylideneamino)imidazole-4-carboxamide isomerase, EC 5.3.1.16
   1-(5-Phosphoribosyl)-5-[(5-phosphoribosylamino)methylideneamino]imidazole-4-carboxamide ⇌ 5-[(5-phospho-1-deoxyribulos-1-ylamino)methylideneamino]-1-(5-phosphoribosyl)imidazole-4-carboxamide  (cytoplasm)
   Genes: G_CUI85854__46__1 [CUI85854.1]
   Rhea 15471, 15472; KEGG R04640; MetaNetX MNXR103169

6. Imidazole-glycerol-3-phosphate synthase, EC 4.1.3.-, 2.4.2.-
   L-Glutamine + 5-[(5-phospho-1-deoxyribulos-1-ylamino)methylideneamino]-1-(5-phosphoribosyl)imidazole-4-carboxamide → H+ + 5-Amino-1-(5-Phospho-D-ribosyl)imidazole-4-carboxamide + D-erythro-1-(Imidazol-4-yl)glycerol 3-phosphate + L-Glutamate  (cytoplasm)
   Genes: G_CUI85830__46__1 [CUI85830.1] and G_CUI85885__46__1 [CUI85885.1]
   Rhea 24796, 24794; KEGG R04558; MetaNetX MNXR100811

7. Imidazoleglycerol-phosphate dehydratase, EC 4.2.1.19
   D-erythro-1-(Imidazol-4-yl)glycerol 3-phosphate → 3-(Imidazol-4-yl)-2-oxopropyl phosphate + H2O  (cytoplasm)
   Genes: G_CUI85805__46__1 [CUI85805.1]
   Rhea 11041, 11043; KEGG R03457; MetaNetX MNXR100813

8. Histidinol-phosphate transaminase, EC 2.6.1.9
   L-Glutamate + 3-(Imidazol-4-yl)-2-oxopropyl phosphate → 2-Oxoglutarate + L-Histidinol phosphate  (cytoplasm)
   Genes: G_CUI85779__46__1 [CUI85779.1]
   Rhea 23747, 23745; KEGG R03243; MetaNetX MNXR95852

9. Histidinol-phosphatase, EC 3.1.3.15
   L-Histidinol phosphate + H2O → Phosphate + L-Histidinol  (cytoplasm)
   Genes: G_CUJ46570__46__1 [CUJ46570.1] or G_CUJ54048__46__1 [CUJ54048.1]
   Rhea 14466, 14467; KEGG R03013; MetaNetX MNXR100642

10. Histidinol dehydrogenase, EC 1.1.1.23
   2 NAD+ + H2O + L-Histidinol → 3 H+ + L-Histidine + 2 NADH  (cytoplasm)
   Genes: G_CUI85753__46__1 [CUI85753.1]
   Rhea 20641, 20642; KEGG R01158; MetaNetX MNXR100587

11. Histidase r, EC 4.3.1.3
   L-Histidine → Ammonium + Urocanate  (cytoplasm)
   Genes: G_CUI83235__46__1 [CUI83235.1]

12. Urocanase, EC 4.2.1.49
   H2O + Urocanate → 4-Imidazolone-5-propanoate  (cytoplasm)
   Genes: G_CUI83289__46__1 [CUI83289.1]

13. 4 Imidazolone 5 propanoate propionase
   H2O + 4-Imidazolone-5-propanoate → N-Formimino-L-glutamate  (cytoplasm)
   Genes: G_CUI83210__46__1 [CUI83210.1]

14. N Formimino L glutamate formiminohydrolase
   H2O + N-Formimino-L-glutamate → L-Glutamate + Formamide  (cytoplasm)
   Genes: G_CUJ59663__46__1 [CUJ59663.1]

Genes: G_CUI85727__46__1, G_CUJ61443__46__1, G_CUI85753__46__1, G_CUI85805__46__1, G_CUJ19744__46__1, G_CUI85939__46__1, G_CUI85854__46__1, G_CUI85915__46__1, G_CUI85779__46__1, G_CUJ46570__46__1, G_CUJ54048__46__1, G_CUI83235__46__1, G_CUI83289__46__1, G_CUI83210__46__1, G_CUJ59663__46__1, G_CUI85830__46__1, G_CUI85885__46__1